One subsystem of bin60.mdl (vicru93/Community-scale-metabolic-modelling-in-AD), a genome-scale metabolic model of an organism or community that the file does not name: 5 reactions and 2 genes.
The model file names no subsystems; reactions are grouped by the subsystem or pathway that their identifiers have in BiGG, VMH, KEGG or MetaCyc, so a group may be only a fragment of its pathway.

- ATP + NH3 + Undecaprenyl-diphospho-N-acetylmuramoyl-(N-acetylglucosamine)-L-alanyl-gamma-D-glutamyl-L-lysyl-D-alanyl-D-alanine → ADP + Phosphate + H+ + Undecaprenyl-diphospho-N-acetylmuramoyl-(N-acetylglucosamine)-L-alanyl-D-isoglutaminyl-L-lysyl-D-alanyl-D-alanine in the cytosol. Undecaprenyl-diphospho-N-acetylmuramoyl-(N-acetylglucosamine)-L-alanyl-gamma-D-glutamyl-L-lysyl-D-alanyl-D-alanine:ammonia ligase (ADP-forming) (EC 6.3.5.-), encoded by bin60.fa_assembly.RAST.CDS.211 and bin60.fa_assembly.RAST.CDS.211_mRNA. KEGG R05030; MetaNetX MNXR100253.
- H2O + Bactoprenyl diphosphate → Phosphate + 2 H+ + Undecaprenylphosphate in the cytosol. Undecaprenyl-diphosphate phosphohydrolase (EC 3.6.1.27), no gene assigned. Rhea 28097, 28095; KEGG R05627; MetaNetX MNXR134586, MNXR109723.
- UDP-N-acetylmuramoyl-L-alanyl-D-glutamyl-6-carboxy-L-lysyl-D-alanyl- D-alanine + Undecaprenylphosphate → UMP + Undecaprenyl-diphospho-N-acetylmuramoyl-L-alanyl-D-glutamyl-meso-2-6-diaminopimeloyl-D-alanyl-D-alanine in the cytosol. UDP-N-acetylmuramoyl-L-alanyl-gamma-D-glutamyl-meso-2,6-diaminopimeloyl-D-alanyl-D-alanine:undecaprenyl-phosphate phospho-N-acetylmuramoyl-pentapeptide-transferase (EC 2.7.8.13), no gene assigned. Rhea 28387, 28389; KEGG R05630; MetaNetX MNXR142080, MNXR139385.
- Undecaprenyl-diphospho-N-acetylmuramoyl-L-alanyl-D-glutamyl-meso-2-6-diaminopimeloyl-D-alanyl-D-alanine + UDP-N-acetylglucosamine → UDP + Undecaprenyl-diphospho-N-acetylmuramoyl--N-acetylglucosamine-L-ala-D-glu-meso-2-6-diaminopimeloyl-D-ala-D-ala in the cytosol. UDP-N-acetyl-D-glucosamine:undecaprenyl-diphospho-N-acetylmuramoyl-L-alanyl-gamma-D-glutamyl-meso-2,6-diaminopimeloyl-D-alanyl-D-alanine 4-beta-N-acetylglucosaminlytransferase (EC 2.4.1.227), no gene assigned. Rhea 31230; KEGG R05032; MetaNetX MNXR139325, MNXR105037.
- ATP + NH3 + Undecaprenyl-diphospho-N-acetylmuramoyl--N-acetylglucosamine-L-ala-D-glu-meso-2-6-diaminopimeloyl-D-ala-D-ala → ADP + Phosphate + H+ + Undecaprenyl-diphospho-N-acetylmuramoyl-(N-acetylglucosamine)-L-alanyl-D-glutaminyl-meso-2,6-diaminopimeloyl-D-alanyl-D-alanine in the cytosol. Undecaprenyl-diphospho-N-acetylmuramoyl-(N-acetylglucosamine)- (EC 6.3.1.2), encoded by bin60.fa_assembly.RAST.CDS.211 and bin60.fa_assembly.RAST.CDS.211_mRNA. MetaNetX MNXR100254.

Subsystem: Peptidoglycan biosynthesis